TCA cycle V (2-oxoglutarate synthase) in an organism or community that the file does not name
Subsystem of gapseq_com (YunliEricHsieh/IMIC), a genome-scale metabolic model of an organism or community that the file does not name. It holds 42 reactions and 50 genes.
The model file names no subsystems; reactions are grouped by the subsystem or pathway that their identifiers have in BiGG, VMH, KEGG or MetaCyc, so a group may be only a fragment of its pathway.

1. Isocitrate:NADP+ oxidoreductase (decarboxylating)
   NADP-c0 + Isocitrate-c0 → CO2-c0 + 2-Oxoglutarate-c0 + NADPH-c0  (c 8)
   Genes: HLX50_07105 or HLX50_07185 or HLX50_07970 or HLX50_16125 or HLX50_19530 or HLX50_20155 or HLX50_22685 or HLX50_23205

2. 2-oxoglutarate synthase
   H+-c0 + Succinyl-CoA-c0 + CO2-c0 + 2 Reducedferredoxin-c0 → 2 Oxidizedferredoxin-c0 + 2-Oxoglutarate-c0 + CoA-c0  (c 8)
   Genes: HLX50_10320

3. 2-oxoglutarate synthase
   2 Oxidizedferredoxin-c0 + 2-Oxoglutarate-c0 + CoA-c0 → H+-c0 + Succinyl-CoA-c0 + CO2-c0 + 2 Reducedferredoxin-c0  (c 8)

4. Succinate:CoA ligase (ADP-forming)
   Succinyl-CoA-c0 + ADP-c0 + Phosphate-c0 → Succinate-c0 + ATP-c0 + CoA-c0  (c 8)
   Genes: HLX50_01160

5. Succinate:CoA ligase (ADP-forming)
   Succinate-c0 + ATP-c0 + CoA-c0 → Succinyl-CoA-c0 + ADP-c0 + Phosphate-c0  (c 8)
   Genes: HLX50_04495 or HLX50_04930 or HLX50_19460

6. Itaconate:CoA ligase (ADP-forming)
   Itaconyl-CoA-c0 + ADP-c0 + Phosphate-c0 → H+-c0 + Itaconate-c0 + ATP-c0 + CoA-c0  (c 8)
   Genes: HLX50_05355 or HLX50_09775 or HLX50_10420 or HLX50_18945 or HLX50_19225

7. Itaconate:CoA ligase (ADP-forming)
   H+-c0 + Itaconate-c0 + ATP-c0 + CoA-c0 → Itaconyl-CoA-c0 + ADP-c0 + Phosphate-c0  (c 8)

8. oxalosuccinate carboxy-lyase (2-oxoglutarate-forming)
   H+-c0 + Oxalosuccinate-c0 → CO2-c0 + 2-Oxoglutarate-c0  (c 8)
   Genes: HLX50_06800

9. (S)-malate:NAD+ oxidoreductase
   H+-c0 + NADH-c0 + Oxaloacetate-c0 → L-Malate-c0 + NAD-c0  (c 8)
   Genes: HLX50_10420

10. (S)-malate:NAD+ oxidoreductase
   L-Malate-c0 + NAD-c0 → H+-c0 + NADH-c0 + Oxaloacetate-c0  (c 8)
   Genes: HLX50_22355

11. Isocitrate:NADP+ oxidoreductase
   H+-c0 + Oxalosuccinate-c0 + NADPH-c0 → NADP-c0 + Isocitrate-c0  (c 8)
   Genes: HLX50_04190

12. Isocitrate:NADP+ oxidoreductase
   NADP-c0 + Isocitrate-c0 → H+-c0 + Oxalosuccinate-c0 + NADPH-c0  (c 8)
   Genes: HLX50_21030

13. Isocitrate:NADP+ oxidoreductase
   H+-c0 + Oxalosuccinate-c0 + NADPH-c0 → D-threo-Isocitric acid-c0 + NADP-c0  (c 8)
   Genes: HLX50_04830

14. Isocitrate:NADP+ oxidoreductase (decarboxylating)
   D-threo-Isocitric acid-c0 + NADP-c0 → CO2-c0 + 2-Oxoglutarate-c0 + NADPH-c0  (c 8)
   Genes: HLX50_05380

15. Isocitrate:NADP+ oxidoreductase
   H+-c0 + Oxalosuccinate-c0 + NADPH-c0 → D-erythro-Isocitric acid-c0 + NADP-c0  (c 8)
   Genes: HLX50_05355 or HLX50_09775 or HLX50_19225

16. Isocitrate:NADP+ oxidoreductase (decarboxylating)
   D-erythro-Isocitric acid-c0 + NADP-c0 → CO2-c0 + 2-Oxoglutarate-c0 + NADPH-c0  (c 8)

17. Isocitrate:NADP+ oxidoreductase
   D-erythro-Isocitric acid-c0 + NADP-c0 → H+-c0 + Oxalosuccinate-c0 + NADPH-c0  (c 8)
   Genes: HLX50_09540 or HLX50_09810

18. isocitrate hydro-lyase (cis-aconitate-forming)
   D-erythro-Isocitric acid-c0 → cis-Aconitate-c0 + H2O-c0  (c 8)
   Genes: HLX50_09600 or HLX50_20965

19. citrate hydro-lyase (cis-aconitate-forming)
   cis-Aconitate-c0 + H2O-c0 → Citrate-c0  (c 8)
   Genes: HLX50_03500

20. citrate hydroxymutase
   Citrate-c0 → Isocitrate-c0  (c 8)

21. isocitrate hydro-lyase (cis-aconitate-forming)
   Isocitrate-c0 → cis-Aconitate-c0 + H2O-c0  (c 8)
   Genes: HLX50_10805

22. isocitrate hydro-lyase (cis-aconitate-forming)
   cis-Aconitate-c0 + H2O-c0 → Isocitrate-c0  (c 8)
   Genes: HLX50_21900

23. citrate hydroxymutase
   Isocitrate-c0 → Citrate-c0  (c 8)
   Genes: HLX50_18905

24. citrate hydro-lyase (cis-aconitate-forming)
   Citrate-c0 → cis-Aconitate-c0 + H2O-c0  (c 8)
   Genes: HLX50_01295

25. isocitrate hydro-lyase (cis-aconitate-forming)
   cis-Aconitate-c0 + H2O-c0 → D-threo-Isocitric acid-c0  (c 8)
   Genes: HLX50_09380

26. Isocitrate:NADP+ oxidoreductase
   D-threo-Isocitric acid-c0 + NADP-c0 → H+-c0 + Oxalosuccinate-c0 + NADPH-c0  (c 8)
   Genes: HLX50_00330 or HLX50_10095

27. isocitrate hydro-lyase (cis-aconitate-forming)
   D-threo-Isocitric acid-c0 → cis-Aconitate-c0 + H2O-c0  (c 8)
   Genes: HLX50_09540 or HLX50_09810

28. isocitrate hydro-lyase (cis-aconitate-forming)
   cis-Aconitate-c0 + H2O-c0 → D-erythro-Isocitric acid-c0  (c 8)

29. citrate hydroxymutase
   D-erythro-Isocitric acid-c0 → Citrate-c0  (c 8)

30. citrate hydroxymutase
   Citrate-c0 → D-threo-Isocitric acid-c0  (c 8)

31. citrate hydroxymutase
   D-threo-Isocitric acid-c0 → Citrate-c0  (c 8)
   Genes: HLX50_09710

32. citrate hydroxymutase
   Citrate-c0 → D-erythro-Isocitric acid-c0  (c 8)
   Genes: HLX50_09170

33. acetyl-CoA:oxaloacetate C-acetyltransferase (thioester-hydrolysing)
   Acetyl-CoA-c0 + Oxaloacetate-c0 + H2O-c0 → H+-c0 + Citrate-c0 + CoA-c0  (c 8)
   Genes: HLX50_19095 or HLX50_22650

34. (S)-malate hydro-lyase (fumarate-forming)
   Fumarate-c0 + H2O-c0 → L-Malate-c0  (c 8)
   Genes: HLX50_06920

35. (S)-malate hydro-lyase (fumarate-forming)
   L-Malate-c0 → Fumarate-c0 + H2O-c0  (c 8)
   Genes: HLX50_08820 or HLX50_09600 or HLX50_19075 or HLX50_20965

36. fumarate reductase
   Menaquinol 8-c0 + Fumarate-c0 → Succinate-c0 + Menaquinone 8-c0  (c 8)
   Genes: HLX50_21105 or HLX50_22315

37. fumarate reductase complex (i.e. FRD, involved in anaerobic respiration, repressed in aerobic respiration)
   Ubiquinone-8-c0 + Succinate-c0 → Ubiquinol-8-c0 + Fumarate-c0  (c 8)
   Genes: HLX50_19445

38. fumarate reductase
   2-Demethylmenaquinol 8-c0 + Fumarate-c0 → 2-Demethylmenaquinone 8-c0 + Succinate-c0  (c 8)
   Genes: HLX50_21105 or HLX50_22315

39. Succinic dehydrogenase
   Succinate-c0 + Ubiquinone-6-c0 → Ubiquinol-6-c0 + Fumarate-c0  (c 8)
   Genes: HLX50_05355 or HLX50_09775 or HLX50_10420 or HLX50_18945 or HLX50_19225

40. succinate dehydrogenase (menaquinol 7:0 proton)
   Fumarate-c0 [c 8] + mql7-e0 [extracellular space] → Succinate-c0 [c 8] + Menaquinone 7-e0 [extracellular space]
   Genes: HLX50_02025

41. succinate dehydrogenase (menaquinol 7:0 proton)
   Succinate-c0 [c 8] + Menaquinone 7-e0 [extracellular space] → Fumarate-c0 [c 8] + mql7-e0 [extracellular space]
   Genes: HLX50_09540 or HLX50_09810

42. succinate dehydrogenase (methylmenaquinol 7: 0proton)
   Fumarate-c0 [c 8] + methymenaquinol 7-e0 [extracellular space] → Succinate-c0 [c 8] + methylmenaquinone 7-e0 [extracellular space]
   Genes: HLX50_02140 or HLX50_04245 or HLX50_08315